adenosylcobalamin biosynthesis from adenosylcobinamide-GDP I in an organism or community that the file does not name
Subsystem of DL (cumbof/muODE), a genome-scale metabolic model of an organism or community that the file does not name. It holds 6 reactions and 2 genes.

reaction | equation | compartment | EC | gene rule | PMID
rxn02897_c0: Nicotinate-nucleotide:dimethylbenzimidazole phospho-D-ribosyltransferase | Nicotinate ribonucleotide + Dimethylbenzimidazole ⇌ H+ + Niacin + alpha-Ribazole 5'-phosphate | cytosol | 2.4.2.21 | CP102280_1_751 | -
rxn03150_c0: alpha-ribazole 5-phosphate phosphatase | H2O + alpha-Ribazole 5'-phosphate → Phosphate + alpha-Ribazole | cytosol | 3.1.3.73 | - | -
rxn03538_c0: Adenosylcobalamin 5'-phosphate synthase | alpha-Ribazole + Adenosylcobinamide-GDP ⇌ H+ + GMP + Calomide | cytosol | 2.7.8.26 | CP102280_1_753 | -
rxn10582_c0: Nicotinate-nucleotide 5-hydroxybenzimidazole phosphoribosyltransferase | Nicotinate ribonucleotide + 5-hydroxybenzimidazole → H+ + Niacin + N1-(5-Phospho-alpha-D-ribosyl)-5-hydroxybenzimidazole | cytosol | 2.4.2.21 | CP102280_1_751 | -
rxn46006_c0: adenosylcobinamide-GDP ribazoletransferase | Adenosylcobinamide-GDP + N1-(5-Phospho-alpha-D-ribosyl)-5-hydroxybenzimidazole → H+ + GMP + Coalpha-[alpha-(5-hydroxybenzimidazolyl)]-Cobeta-adenosylcobamide 5'-phosphate | cytosol | 2.7.8.26 | CP102280_1_753 | -
rxn48494_c0: adenosylcobalamin/?-ribazole phosphatase | H2O + Coalpha-[alpha-(5-hydroxybenzimidazolyl)]-Cobeta-adenosylcobamide 5'-phosphate → Phosphate + Coalpha-[alpha-(5-hydroxybenzimidazolyl)]-Cobeta-adenosylcobamide | cytosol | 3.1.3.73 | - | -

Genes: CP102280_1_751, CP102280_1_753